A KEGG organism pathway
Organism: Escherichia coli O7:K1 CE10 (Prokaryotes > Bacteria > Enterobacteria > Escherichia)
Genes are placed on KEGG's reference pathway by orthology. The organism may not use every step.

[Reactions]
  5-Carboxy-2-pentenoyl-CoA => (3S)-3-Hydroxyadipyl-CoA. 5-Carboxy-2-pentenoyl-CoA + H2O <=> (3S)-3-Hydroxyadipyl-CoA (R06942, EC 4.2.1.17). Catalysed by 3-hydroxyacyl-CoA dehydrogenase / enoyl-CoA hydratase / 3-hydroxybutyryl-CoA epimerase: fadJ (CE10_2727); 3-hydroxyacyl-CoA dehydrogenase / enoyl-CoA hydratase / 3-hydroxybutyryl-CoA epimerase / enoyl-CoA isomerase: fadB (CE10_4505).
  (3S)-3-Hydroxyadipyl-CoA => 3-Oxoadipyl-CoA. (3S)-3-Hydroxyadipyl-CoA + NAD+ <=> 3-Oxoadipyl-CoA + NADH + H+ (R06941, EC 1.1.1.35). Catalysed by 3-hydroxyacyl-CoA dehydrogenase / enoyl-CoA hydratase / 3-hydroxybutyryl-CoA epimerase: fadJ; 3-hydroxyacyl-CoA dehydrogenase / enoyl-CoA hydratase / 3-hydroxybutyryl-CoA epimerase / enoyl-CoA isomerase: fadB.

The pathway described above: Caprolactam degradation - Escherichia coli O7:K1 CE10
KEGG pathway eoc00930
Class: Metabolism > Xenobiotics biodegradation and metabolism
